AGORA2 Helicobacter pylori GAM96Ai: Phenylalanine metabolism
Organism: Helicobacter pylori GAM96Ai
10 reactions and 12 genes.
Reactions are grouped by the subsystem they have in other AGORA2 strains.

1. 3-deoxy-D-arabino-heptulosonate 7-phosphate synthetase, EC 4.1.2.15
   D-Erythrose 4-phosphate + Water + Phosphoenolpyruvate => 2-Dehydro-3-deoxy-D-arabino-heptonate 7-phosphate + hydrogenphosphate  (cytoplasm)
   Genes: unknown genes and HMPREF1430_RS07480

2. 3-dehydroquinate synthase, EC 4.2.3.4
   2-Dehydro-3-deoxy-D-arabino-heptonate 7-phosphate => 3-Dehydroquinate + hydrogenphosphate  (cytoplasm)
   Genes: WP_001969528.1 or HMPREF1430_RS04055

3. 3-dehydroquinate dehydratase, irreversible, EC 4.2.1.10
   3-Dehydroquinate => 3-Dehydroshikimate + Water  (cytoplasm)
   Genes: HMPREF1430_RS02290 or WP_000699286.1

4. shikimate dehydrogenase, EC 1.1.1.25
   3-Dehydroshikimate + proton + Nicotinamide adenine dinucleotide phosphate - reduced <=> Nicotinamide adenine dinucleotide phosphate + Shikimate  (cytoplasm)
   Genes: HMPREF1430_RS06565 or WP_025451194.1

5. shikimate kinase, EC 2.7.1.71
   ATP + Shikimate => ADP + proton + Shikimate 5-phosphate  (cytoplasm)
   Genes: 1159058.3.74_1.peg

6. 3-phosphoshikimate 1-carboxyvinyltransferase, EC 2.5.1.19
   Phosphoenolpyruvate + Shikimate 5-phosphate <=> 5-O-(1-Carboxyvinyl)-3-phosphoshikimate + hydrogenphosphate  (cytoplasm)
   Genes: 1159058.3.1493_6.peg

7. chorismate synthase, EC 4.2.3.5
   5-O-(1-Carboxyvinyl)-3-phosphoshikimate => chorismate + hydrogenphosphate  (cytoplasm)
   Genes: 1159058.3.1528_9.peg

8. chorismate mutase, EC 5.4.99.5
   chorismate => Prephenate  (cytoplasm)
   Genes: 1159058.3.1073_10.peg

9. L-arogenate:2-oxoglutarate aminotransferase, EC 2.6.1.57
   L-Arogenate + Oxaloacetate <=> L-aspartate + Prephenate  (cytoplasm)
   Genes: 1159058.3.1244_21.peg

10. Phenylalanine Transaminase, EC 2.6.1.1, 2.6.1.42, 2.6.1.5, 2.6.1.57, 2.6.1.58, 2.6.1.9
   2-Oxoglutarate + L-phenylalanine <=> L-glutamate + keto-phenylpyruvate  (cytoplasm)
   Genes: 1159058.3.1244_21.peg